Propanoate metabolism in Acinetobacter baumannii IS 123
Subsystem of AGORA2 Acinetobacter baumannii IS 123, a genome-scale metabolic model of Acinetobacter baumannii IS 123, version 2.01. It holds 8 reactions and 8 genes.

1. Acetoacetyl Coenzyme A:Acetate Coa-Transferase, EC 6.2.1.16
   Acetoacetate + ATP + Coenzyme A → Acetoacetyl-CoA + AMP + Diphosphate  (cytosol)
   Genes: unknown gene and ACINIS123_RS20220
   Rhea 16120; KEGG R01357; MetaNetX MNXR95136

2. Acetate Coenzyme A Ligase (ADP-Forming), EC 6.2.1.13
   ATP + Coenzyme A + Propionate → ADP + hydrogenphosphate + Propanoyl-CoA  (cytosol)
   Genes: unknown gene and ACINIS123_RS15500
   MetaNetX MNXR95221

3. 2-Methylcitrate Synthase, EC 2.3.3.5
   Water + Oxaloacetate + Propanoyl-CoA → 2-methylcitrate(3-) + Coenzyme A + proton  (cytosol)
   Genes: ACINIS123_RS19570
   Rhea 23783; KEGG R00931; MetaNetX MNXR101417

4. 2-methylcitrate dehydratase, EC 4.2.1.79
   2-methylcitrate(3-) → (Z)-but-2-ene-1,2,3-tricarboxylate + Water  (cytosol)
   Genes: ACINIS123_RS19575
   MetaNetX MNXR33677

5. 2-Methylisocitrate Dehydratase, EC 4.2.1.99
   (Z)-but-2-ene-1,2,3-tricarboxylate + Water ⇌ (2S,3R)-3-hydroxybutane-1,2,3-tricarboxylate  (cytosol)
   Genes: ACINIS123_RS22665
   MetaNetX MNXR3548

6. methylisocitrate lyase, EC 4.1.3.30
   (2S,3R)-3-hydroxybutane-1,2,3-tricarboxylate ⇌ Pyruvate + Succinate  (cytosol)
   Genes: ACINIS123_RS19565
   MetaNetX MNXR3442

7. Phosphate acetyltransferase, EC 2.3.1.8
   hydrogenphosphate + Propanoyl-CoA → Coenzyme A + Propanoyl phosphate  (cytosol)
   Genes: ACINIS123_RS07945
   MetaNetX MNXR4501

8. Propionate kinase, EC 2.7.2.1
   ADP + Propanoyl phosphate ⇌ ATP + Propionate  (cytosol)
   Genes: ACINIS123_RS07950
   MetaNetX MNXR4375